pair7_40-310GAP (csiro/PLUM): ATP-driven transport
Organism: Pseudomonas aeruginosa PAO1
6 reactions and 22 genes.
The model file names no subsystems; reactions are grouped by the subsystem or pathway that their identifiers have in BiGG, VMH, KEGG or MetaCyc, so a group may be only a fragment of its pathway.

1. L-arginine transport via ABC system, EC 3.6.3.21
   L-Arginine [extracellular] + ATP [cytosol] + H2O [cytosol] -> ADP [cytosol] + L-Arginine [cytosol] + H+ [cytosol] + Phosphate [cytosol]
   Genes: (aotJ and aotM and aotP and aotQ) or (PA1256 and PA1257 and PA1258 and PA1260) or (PA5152 and PA5153 and PA5154 and PA5155)

2. L-asparagine transport via ABC system
   L-Asparagine [extracellular] + ATP [cytosol] + H2O [cytosol] -> ADP [cytosol] + L-Asparagine [cytosol] + H+ [cytosol] + Phosphate [cytosol]
   Genes: PA3858

3. L-lysine transport via ABC system, EC 3.6.3.21
   ATP [cytosol] + H2O [cytosol] + L-Lysine [extracellular] -> ADP [cytosol] + H+ [cytosol] + L-Lysine [cytosol] + Phosphate [cytosol]
   Genes: (PA1256 and PA1257 and PA1258 and PA1260) or ((PA1256 or PA5074) and PA1260 and PA1257 and PA1258)

4. nitrate transport via ABC system
   ATP [cytosol] + H2O [cytosol] + Nitrate [extracellular] -> ADP [cytosol] + H+ [cytosol] + Nitrate [cytosol] + Phosphate [cytosol]
   Genes: PA2328 and PA2327 and PA2329

5. L-Serine transport via ABC system
   ATP [cytosol] + H2O [cytosol] + L-Serine [extracellular] -> ADP [cytosol] + H+ [cytosol] + Phosphate [cytosol] + L-Serine [cytosol]

6. L-threonine transport via ABC system
   ATP [cytosol] + H2O [cytosol] + L-Threonine [extracellular] -> ADP [cytosol] + H+ [cytosol] + Phosphate [cytosol] + L-Threonine [cytosol]
   Genes: braC and braD and braE and braF and braG